A KEGG organism pathway
Organism: Allobosea sp. 685 (Prokaryotes > Bacteria > Alphaproteobacteria > Allobosea)
The steps and any description are KEGG's general ones. This genome's genes are matched to them by orthology.
Only part of this genome's gene assignments is listed here.

[Reaction sequence 1 (genes listed for only part of it)]
(1) UDP-N-acetyl-alpha-D-glucosamine => UDP-3-O-(3-hydroxytetradecanoyl)-N-acetylglucosamine. (3R)-3-Hydroxytetradecanoyl-[acyl-carrier protein] + UDP-N-acetyl-alpha-D-glucosamine <=> Acyl-carrier protein + UDP-3-O-(3-hydroxytetradecanoyl)-N-acetylglucosamine (R04567, EC 2.3.1.129). Catalysed by UDP-N-acetylglucosamine acyltransferase: lpxA (RMR04_13840).
(2) UDP-3-O-(3-hydroxytetradecanoyl)-N-acetylglucosamine => UDP-3-O-(3-hydroxytetradecanoyl)-D-glucosamine. UDP-3-O-(3-hydroxytetradecanoyl)-N-acetylglucosamine + H2O <=> UDP-3-O-(3-hydroxytetradecanoyl)-D-glucosamine + Acetate (R04587, EC 3.5.1.108). Catalysed by UDP-3-O-[3-hydroxymyristoyl] N-acetylglucosamine deacetylase: lpxC (RMR04_08905).
(3) UDP-3-O-(3-hydroxytetradecanoyl)-D-glucosamine => UDP-2,3-bis(3-hydroxytetradecanoyl)glucosamine. UDP-3-O-(3-hydroxytetradecanoyl)-D-glucosamine + (3R)-3-Hydroxytetradecanoyl-[acyl-carrier protein] <=> UDP-2,3-bis(3-hydroxytetradecanoyl)glucosamine + Acyl-carrier protein (R04550, EC 2.3.1.191). Catalysed by UDP-3-O-[3-hydroxymyristoyl] glucosamine N-acyltransferase: lpxD (RMR04_13830).
(4) UDP-2,3-bis(3-hydroxytetradecanoyl)glucosamine => Lipid X. UDP-2,3-bis(3-hydroxytetradecanoyl)glucosamine + H2O <=> UMP + Lipid X (R04549, EC 3.6.1.54). Catalysed by UDP-2,3-diacylglucosamine hydrolase: lpxI (RMR04_13845).
(5) UDP-2,3-bis(3-hydroxytetradecanoyl)glucosamine + Lipid X => Lipid A disaccharide. UDP-2,3-bis(3-hydroxytetradecanoyl)glucosamine + Lipid X <=> UDP + Lipid A disaccharide (R04606, EC 2.4.1.182). Catalysed by lipid-A-disaccharide synthase: lpxB (RMR04_13850).
(6) Lipid A disaccharide => 2,3,2'3'-Tetrakis(3-hydroxytetradecanoyl)-D-glucosaminyl-1,6-beta-D-glucosamine 1,4'-bisphosphate. ATP + Lipid A disaccharide <=> ADP + 2,3,2'3'-Tetrakis(3-hydroxytetradecanoyl)-D-glucosaminyl-1,6-beta-D-glucosamine 1,4'-bisphosphate (R04657, EC 2.7.1.130). Catalysed by tetraacyldisaccharide 4'-kinase: lpxK (RMR04_23570).
(7) 2,3,2'3'-Tetrakis(3-hydroxytetradecanoyl)-D-glucosaminyl-1,6-beta-D-glucosamine 1,4'-bisphosphate => 3-Deoxy-D-manno-octulosonyl-lipid IV(A). Reaction R04658.
(8) 3-Deoxy-D-manno-octulosonyl-lipid IV(A) => KDO2-lipid IVA. Reaction R05074.
(9) KDO2-lipid IVA => Lauroyl-KDO2-lipid IV(A). Reaction R05146.
(10) Lauroyl-KDO2-lipid IV(A) => KDO2-lipid A. Reaction R05075.

[Further reactions]
Lipid IVB => Deacyl-lipid IVB. Lipid IVB + H2O <=> Deacyl-lipid IVB + (R)-3-Hydroxymyristic acid (R12198, EC 3.1.1.-). Catalysed by lipid A 3-O-deacylase: RMR04_01840.
2,3,2'3'-Tetrakis(3-hydroxytetradecanoyl)-D-glucosaminyl-1,6-beta-D-glucosamine 1,4'-bisphosphate => Deacyl-lipid IVA. 2,3,2'3'-Tetrakis(3-hydroxytetradecanoyl)-D-glucosaminyl-1,6-beta-D-glucosamine 1,4'-bisphosphate + H2O <=> Deacyl-lipid IVA + (R)-3-Hydroxymyristic acid (R12199, EC 3.1.1.-). Catalysed by lipid A 3-O-deacylase: RMR04_01840.

Name of this pathway: Lipopolysaccharide biosynthesis - Allobosea sp. 685
KEGG pathway bose00540
Class: Metabolism > Glycan biosynthesis and metabolism
